Cardiolipin Biosynthesis CL(a-13:0/18:0/19:0/i-19:0) (SMP0696865)

Organism: Rattus norvegicus
Category: Metabolite Pathway / Metabolic
Propagated by homology from SMP0239613

Description
Cardiolipin (CL) is an important component of the inner mitochondrial membrane where it constitutes about 20% of the total lipid composition. It is essential for the optimal function of numerous enzymes that are involved in mitochondrial energy metabolism (Wikipedia). Cardiolipin biosynthesis occurs mainly in the mitochondria, but there also exists an alternative synthesis route for CDP-diacylglycerol that takes place in the endoplasmic reticulum. This second route may supplement this pathway. All membrane-localized enzymes are coloured dark green in the image. First, dihydroxyacetone phosphate (or glycerone phosphate) from glycolysis is used by the cytosolic enzyme glycerol-3-phosphate dehydrogenase [NAD(+)] to synthesize sn-glycerol 3-phosphate. Second, the mitochondrial outer membrane enzyme glycerol-3-phosphate acyltransferase esterifies an acyl-group to the sn-1 position of sn-glycerol 3-phosphate to form 1-acyl-sn-glycerol 3-phosphate (lysophosphatidic acid or LPA). Third, the enzyme 1-acyl-sn-glycerol-3-phosphate acyltransferase converts LPA into phosphatidic acid (PA or 1,2-diacyl-sn-glycerol 3-phosphate) by esterifying an acyl-group to the sn-2 position of the glycerol backbone. PA is then transferred to the inner mitochondrial membrane to continue cardiolipin synthesis. Fourth, magnesium-dependent phosphatidate cytidylyltransferase catalyzes the conversion of PA into CDP-diacylglycerol. Fifth, CDP-diacylglycerol--glycerol-3-phosphate 3-phosphatidyltransferase synthesizes phosphatidylglycerophosphate (PGP). Sixth, phosphatidylglycerophosphatase and protein-tyrosine phosphatase dephosphorylates PGP to form phosphatidylglycerol (PG). Last, cardiolipin synthase catalyzes the synthesis of cardiolipin by transferring a phosphatidyl group from a second CDP-diacylglycerol to PG. It requires a divalent metal cation cofactor.

References
PMID 15057822, PMID 22673903, PMID 15489334, PMID 15632090